One subsystem of AGORA2 Bifidobacterium catenulatum DSM 16992, a genome-scale metabolic model of Bifidobacterium catenulatum DSM 16992, version 2.01: 90 reactions and 10 genes.

reaction | equation | compartment | EC | gene rule | PMID
myristoyl-1-acylglycerol-3-phosphate O-acyltransferase | 1-tetradecanoyl-sn-glycerol 3-phosphate + Tetradecanoyl-CoA (n-C14:0CoA) -> CoA + 1,2-ditetradecanoyl-sn-glycerol 3-phosphate | cytosol | 2.3.1.51 | 566552.4.peg.1484 or 566552.4.peg.458 | -
CDP-diacylglycerol synthetase (n-C14:0) | CTP + H+ + 1,2-ditetradecanoyl-sn-glycerol 3-phosphate -> CDP-1,2-ditetradecanoylglycerol + Diphosphate | cytosol | 2.7.7.41 | 566552.4.peg.601 | -
Phosphatidylglycerol synthase (n-C14:0) | CDP-1,2-ditetradecanoylglycerol + Glycerol 3-phosphate -> CMP + H+ + Phosphatidylglycerophosphate (ditetradecanoyl, n-C14:0) | cytosol | 2.7.8.5 | 566552.4.peg.444 or 566552.4.peg.612 or 566552.4.peg.617 | -
palmitoyl-1-acylglycerol-3-phosphate O-acyltransferase | 1-hexadecanoyl-sn-glycerol 3-phosphate + Palmitoyl-CoA (n-C16:0CoA) -> CoA + 1,2-dihexadecanoyl-sn-glycerol 3-phosphate | cytosol | 2.3.1.51 | 566552.4.peg.1484 or 566552.4.peg.458 | -
CDP-diacylglycerol synthetase (n-C16:0) | CTP + H+ + 1,2-dihexadecanoyl-sn-glycerol 3-phosphate -> CDP-1,2-dihexadecanoylglycerol + Diphosphate | cytosol | 2.7.7.41 | 566552.4.peg.601 | -
Phosphatidylglycerol synthase (n-C16:0) | CDP-1,2-dihexadecanoylglycerol + Glycerol 3-phosphate -> CMP + H+ + Phosphatidylglycerophosphate (dihexadecanoyl, n-C16:0) | cytosol | 2.7.8.5 | 566552.4.peg.444 or 566552.4.peg.612 or 566552.4.peg.617 | -
stearoyl-1-acylglycerol-3-phosphate O-acyltransferase | 1-octadecanoyl-sn-glycerol 3-phosphate + Stearoyl-CoA (n-C18:0CoA) -> CoA + 1,2-dioctadecanoyl-sn-glycerol 3-phosphate | cytosol | 2.3.1.51 | 566552.4.peg.1484 or 566552.4.peg.458 | -
CDP-diacylglycerol synthetase (n-C18:0) | CTP + H+ + 1,2-dioctadecanoyl-sn-glycerol 3-phosphate -> CDP-1,2-dioctadecanoylglycerol + Diphosphate | cytosol | 2.7.7.41 | 566552.4.peg.601 | -
Phosphatidylglycerol synthase (n-C18:0) | CDP-1,2-dioctadecanoylglycerol + Glycerol 3-phosphate -> CMP + H+ + Phosphatidylglycerophosphate (dioctadecanoyl, n-C18:0) | cytosol | 2.7.8.5 | 566552.4.peg.444 or 566552.4.peg.612 or 566552.4.peg.617 | -
anteisopentadecanoyl-1-acylglycerol-3-phosphate O-acyltransferase | 1-anteisopentadecanoyl-sn-glycerol 3-phosphate (12-methyl-tetradecanoyl, anteiso-C15) + fa4coa,Anteiso-C15:0 CoA Anteisopentadecanoyl-CoA -> CoA + H+ + 1,2-dianteisopentadecanoyl-sn-glycerol 3-phosphate (12-methyl-tetradecanoyl, anteiso-C15) | cytosol | 2.3.1.51 | 566552.4.peg.1484 or 566552.4.peg.458 | -
anteisopentadecanoyl-phosphatidate cytidylyltransferase | CTP + H+ + 1,2-dianteisopentadecanoyl-sn-glycerol 3-phosphate (12-methyl-tetradecanoyl, anteiso-C15) -> CDP-1,2-dianteisopentadecanoylglycerol (12-methyl-tetradecanoyl, anteiso-C15) + Diphosphate | cytosol | 2.7.7.41 | 566552.4.peg.601 | -
anteisopentadecanoyl-CDPdiacylglycerolsn-glycerol-3-phosphate 3-phosphatidyltransferase | CDP-1,2-dianteisopentadecanoylglycerol (12-methyl-tetradecanoyl, anteiso-C15) + Glycerol 3-phosphate -> CMP + H+ + Phosphatidylglycerophosphate (12-methyl-tetradecanoyl, anteiso-C15) | cytosol | 2.7.8.5 | 566552.4.peg.444 or 566552.4.peg.612 or 566552.4.peg.617 | -
anteisoheptadecanoyl-1-acylglycerol-3-phosphate O-acyltransferase | 1-anteisoheptadecanoyl-sn-glycerol 3-phosphate (14-methyl-hexadecanoyl, anteiso-C17) + fa12coa,Anteiso-C17:0 CoA Anteisoheptadecanoyl-CoA -> CoA + 1,2-dianteisoheptadecanoyl-sn-glycerol 3-phosphate (14-methyl-hexadecanoyl, anteiso-C17) | cytosol | 2.3.1.51 | 566552.4.peg.1484 or 566552.4.peg.458 | -
anteisoheptadecanoyl-phosphatidate cytidylyltransferase | CTP + H+ + 1,2-dianteisoheptadecanoyl-sn-glycerol 3-phosphate (14-methyl-hexadecanoyl, anteiso-C17) -> CDP-1,2-dianteisoheptadecanoylglycerol (14-methyl-hexadecanoyl, anteiso-C17) + Diphosphate | cytosol | 2.7.7.41 | 566552.4.peg.601 | -
anteisoheptadecanoyl-CDPdiacylglycerolsn-glycerol-3-phosphate 3-phosphatidyltransferase | CDP-1,2-dianteisoheptadecanoylglycerol (14-methyl-hexadecanoyl, anteiso-C17) + Glycerol 3-phosphate -> CMP + H+ + Phosphatidylglycerophosphate (14-methyl-hexadecanoyl, anteiso-C17) | cytosol | 2.7.8.5 | 566552.4.peg.444 or 566552.4.peg.612 or 566552.4.peg.617 | -
isotetradecanoyl-1-acylglycerol-3-phosphate O-acyltransferase | 1-isotetradecanoyl-sn-glycerol 3-phosphate (12-methyl-tridecanoyl, iso-C14) + fa1coa,Iso-C14:0 CoA Isotetradecanoyl-CoA -> CoA + H+ + 1,2-diisotetradecanoyl-sn-glycerol 3-phosphate (12-methyl-tridecanoyl, iso-C14) | cytosol | 2.3.1.51 | 566552.4.peg.1484 or 566552.4.peg.458 | -
isotetradecanoyl-phosphatidate cytidylyltransferase | CTP + H+ + 1,2-diisotetradecanoyl-sn-glycerol 3-phosphate (12-methyl-tridecanoyl, iso-C14) -> CDP-1,2-diisotetradecanoylglycerol (12-methyl-tridecanoyl, iso-C14) + Diphosphate | cytosol | 2.7.7.41 | 566552.4.peg.601 | -
isotetradecanoyl-CDPdiacylglycerolsn-glycerol-3-phosphate 3-phosphatidyltransferase | CDP-1,2-diisotetradecanoylglycerol (12-methyl-tridecanoyl, iso-C14) + Glycerol 3-phosphate -> CMP + H+ + Phosphatidylglycerophosphate (12-methyltridecanoyl, iso-C14) | cytosol | 2.7.8.5 | 566552.4.peg.444 or 566552.4.peg.612 or 566552.4.peg.617 | -
isopentadecanoyl-1-acylglycerol-3-phosphate O-acyltransferase | 1-isopentadecanoyl-sn-glycerol 3-phosphate (13-methyl-tetradecanoyl, iso-C15) + fa3coa,Iso-C15:0 CoA Isopentadecanoyl-CoA -> CoA + H+ + 1,2-diisopentadecanoyl-sn-glycerol 3-phosphate (13-methyl-tetradecanoyl, iso-C15) | cytosol | 2.3.1.51 | 566552.4.peg.1484 or 566552.4.peg.458 | -
isopentadecanoyl-phosphatidate cytidylyltransferase | CTP + H+ + 1,2-diisopentadecanoyl-sn-glycerol 3-phosphate (13-methyl-tetradecanoyl, iso-C15) -> CDP-1,2-diisopentadecanoylglycerol (13-methyl-tetradecanoyl, iso-C15) + Diphosphate | cytosol | 2.7.7.41 | 566552.4.peg.601 | -
isopentadecanoyl-CDPdiacylglycerolsn-glycerol-3-phosphate 3-phosphatidyltransferase | CDP-1,2-diisopentadecanoylglycerol (13-methyl-tetradecanoyl, iso-C15) + Glycerol 3-phosphate -> CMP + H+ + Phosphatidylglycerophosphate (13-methyltetradecanoyl, iso-C15) | cytosol | 2.7.8.5 | 566552.4.peg.444 or 566552.4.peg.612 or 566552.4.peg.617 | -
isohexadecanoyl-1-acylglycerol-3-phosphate O-acyltransferase | 1-isohexadecanoyl-sn-glycerol 3-phosphate (14-methyl-pentadecanoyl, iso-C16) + fa6coa,Iso-C16:0 CoA Isohexadecanoyl-CoA -> CoA + H+ + 1,2-diisohexadecanoyl-sn-glycerol 3-phosphate (14-methyl-pentadecanoyl, iso-C16) | cytosol | 2.3.1.51 | 566552.4.peg.1484 or 566552.4.peg.458 | -
isohexadecanoyl-phosphatidate cytidylyltransferase | CTP + H+ + 1,2-diisohexadecanoyl-sn-glycerol 3-phosphate (14-methyl-pentadecanoyl, iso-C16) -> CDP-1,2-diisohexadecanoylglycerol (14-methyl-pentadecanoyl, iso-C16) + Diphosphate | cytosol | 2.7.7.41 | 566552.4.peg.601 | -
isohexadecanoyl-CDPdiacylglycerolsn-glycerol-3-phosphate 3-phosphatidyltransferase | CDP-1,2-diisohexadecanoylglycerol (14-methyl-pentadecanoyl, iso-C16) + Glycerol 3-phosphate -> CMP + H+ + Phosphatidylglycerophosphate (14-methylpentadecanoyl, iso-C16) | cytosol | 2.7.8.5 | 566552.4.peg.444 or 566552.4.peg.612 or 566552.4.peg.617 | -
isoheptadecanoyl-1-acylglycerol-3-phosphate O-acyltransferase | 1-isoheptadecanoyl-sn-glycerol 3-phosphate (15-methyl-hexadecanoyl, iso-C17) + fa11coa, Iso-C17:0 CoA Isoheptadecanoyl-CoA -> CoA + 1,2-diisoheptadecanoyl-sn-glycerol 3-phosphate (15-methyl-hexadecanoyl, iso-C17) | cytosol | 2.3.1.51 | 566552.4.peg.1484 or 566552.4.peg.458 | -
isoheptadecanoyl-phosphatidate cytidylyltransferase | CTP + H+ + 1,2-diisoheptadecanoyl-sn-glycerol 3-phosphate (15-methyl-hexadecanoyl, iso-C17) -> CDP-1,2-diisoheptadecanoylglycerol (15-methyl-hexadecanoyl, iso-C17) + Diphosphate | cytosol | 2.7.7.41 | 566552.4.peg.601 | -
isoheptadecanoyl-CDPdiacylglycerolsn-glycerol-3-phosphate 3-phosphatidyltransferase | CDP-1,2-diisoheptadecanoylglycerol (15-methyl-hexadecanoyl, iso-C17) + Glycerol 3-phosphate -> CMP + H+ + Phosphatidylglycerophosphate (15-methyl-hexadecanoyl, iso-C17) | cytosol | 2.7.8.5 | 566552.4.peg.444 or 566552.4.peg.612 or 566552.4.peg.617 | -
1-tetradecanoyl-sn-glycerol 3-phosphate O-acyltransferase (n-C12:0) | 1-acyl-sn-glycerol 3-phosphate(2-) + Dodecanoyl-ACP (n-C12:0ACP) -> acyl carrier protein + 1,2-didodecanoyl-sn-glycerol 3-phosphate | cytosol | 2.3.1.51 | 566552.4.peg.1484 or 566552.4.peg.458 | -
CDP-diacylglycerol synthetase (n-C12:0) | CTP + H+ + 1,2-didodecanoyl-sn-glycerol 3-phosphate -> CDP-1,2-didodecanoylglycerol + Diphosphate | cytosol | 2.7.7.41 | 566552.4.peg.601 | -
Phosphatidylglycerol synthase (n-C12:0) | CDP-1,2-didodecanoylglycerol + Glycerol 3-phosphate -> CMP + H+ + Phosphatidylglycerophosphate (didodecanoyl, n-C12:0) | cytosol | 2.7.8.5 | 566552.4.peg.444 or 566552.4.peg.612 or 566552.4.peg.617 | -
1-tetradecanoyl-sn-glycerol 3-phosphate O-acyltransferase (n-C14:0) | 1-tetradecanoyl-sn-glycerol 3-phosphate + Myristoyl-ACP (n-C14:0ACP) -> acyl carrier protein + 1,2-ditetradecanoyl-sn-glycerol 3-phosphate | cytosol | 2.3.1.51 | 566552.4.peg.1484 or 566552.4.peg.458 | -
1-tetradec-7-enoyl-sn-glycerol 3-phosphate O-acyltransferase (n-C14:1) | 1-tetradec-7-enoyl-sn-glycerol 3-phosphate + cis-tetradec-7-enoyl-[acyl-carrier protein] (n-C14:1) -> acyl carrier protein + 1,2-ditetradec-7-enoyl-sn-glycerol 3-phosphate | cytosol | 2.3.1.51 | 566552.4.peg.1484 or 566552.4.peg.458 | -
CDP-diacylglycerol synthetase (n-C14:1) | CTP + H+ + 1,2-ditetradec-7-enoyl-sn-glycerol 3-phosphate -> CDP-1,2-ditetradec-7-enoylglycerol + Diphosphate | cytosol | 2.7.7.41 | 566552.4.peg.601 | -
Phosphatidylglycerol synthase (n-C14:1) | CDP-1,2-ditetradec-7-enoylglycerol + Glycerol 3-phosphate -> CMP + H+ + Phosphatidylglycerophosphate (ditetradec-7-enoyl, n-C14:1) | cytosol | 2.7.8.5 | 566552.4.peg.444 or 566552.4.peg.612 or 566552.4.peg.617 | -
1-hexadecanoyl-sn-glycerol 3-phosphate O-acyltransferase (n-C16:0) | 1-hexadecanoyl-sn-glycerol 3-phosphate + Palmitoyl-ACP (n-C16:0ACP) -> acyl carrier protein + 1,2-dihexadecanoyl-sn-glycerol 3-phosphate | cytosol | 2.3.1.51 | 566552.4.peg.1484 or 566552.4.peg.458 | -
1-hexadec-7-enoyl-sn-glycerol 3-phosphate O-acyltransferase (n-C16:1) | 1-hexadec-9-enoyl-sn-glycerol 3-phosphate + cis-hexadec-9-enoyl-[acyl-carrier protein] (n-C16:1) -> acyl carrier protein + 1,2-dihexadec-9-enoyl-sn-glycerol 3-phosphate | cytosol | 2.3.1.51 | 566552.4.peg.1484 or 566552.4.peg.458 | -
CDP-diacylglycerol synthetase (n-C16:1) | CTP + H+ + 1,2-dihexadec-9-enoyl-sn-glycerol 3-phosphate -> CDP-1,2-dihexadec-9-enoylglycerol + Diphosphate | cytosol | 2.7.7.41 | 566552.4.peg.601 | -
Phosphatidylglycerol synthase (n-C16:1) | CDP-1,2-dihexadec-9-enoylglycerol + Glycerol 3-phosphate -> CMP + H+ + Phosphatidylglycerophosphate (dihexadec-9-enoyl, n-C16:1) | cytosol | 2.7.8.5 | 566552.4.peg.444 or 566552.4.peg.612 or 566552.4.peg.617 | -
1-octadecanoyl-sn-glycerol 3-phosphate O-acyltransferase (n-C18:0) | 1-octadecanoyl-sn-glycerol 3-phosphate + Octadecanoyl-ACP (n-C18:0ACP) -> acyl carrier protein + 1,2-dioctadecanoyl-sn-glycerol 3-phosphate | cytosol | 2.3.1.51 | 566552.4.peg.1484 or 566552.4.peg.458 | -
1-octadec-7-enoyl-sn-glycerol 3-phosphate O-acyltransferase (n-C18:1) | 1-octadec-11-enoyl-sn-glycerol 3-phosphate + cis-octadec-11-enoyl-[acyl-carrier protein] (n-C18:1) -> acyl carrier protein + 1,2-dioctadec-11-enoyl-sn-glycerol 3-phosphate | cytosol | 2.3.1.51 | 566552.4.peg.1484 or 566552.4.peg.458 | -
CDP-diacylglycerol synthetase (n-C18:1) | CTP + H+ + 1,2-dioctadec-11-enoyl-sn-glycerol 3-phosphate -> CDP-1,2-dioctadec-11-enoylglycerol + Diphosphate | cytosol | 2.7.7.41 | 566552.4.peg.601 | -
Phosphatidylglycerol synthase (n-C18:1) | CDP-1,2-dioctadec-11-enoylglycerol + Glycerol 3-phosphate -> CMP + H+ + Phosphatidylglycerophosphate (dioctadec-11-enoyl, n-C18:1) | cytosol | 2.7.8.5 | 566552.4.peg.444 or 566552.4.peg.612 or 566552.4.peg.617 | -
Glycerophosphodiester Phosphodiesterase (Glycerophosphocholine) | sn-Glycero-3-phosphocholine + H2O -> Choline + Glycerol 3-phosphate + H+ | cytosol | 3.1.4.2, 3.1.4.46 | 566552.4.peg.1735 | -
Glycerol-3-Phosphate Dehydrogenase (NAD) | Glycerol 3-phosphate + NAD+ <-> Dihydroxyacetone phosphate + H+ + NADH | cytosol | 1.1.1.94 | 566552.4.peg.1483 | -
Alkaline Phosphatase | Dihydroxyacetone phosphate + H2O -> glycerone + phosphate | cytosol | 3.1.3.1 | 566552.4.peg.1260 | -
glycerol-3-phosphate dehydrogenase (NADP) | Glycerol 3-phosphate + NADP+ -> Dihydroxyacetone phosphate + H+ + NADPH | cytosol | 1.1.1.94 | 566552.4.peg.1483 | -
Lysophospholipase L1 (2-acylglycerophosphotidate, n-C12:0) | 1-acyl-sn-glycerol 3-phosphate(2-) + H2O -> laurate + Glycerol 3-phosphate + H+ | cytosol | 3.1.1.5 | 566552.4.peg.66 | -
Lysophospholipase L1 (2-acylglycerophosphotidate, n-C14:0) | 1-tetradecanoyl-sn-glycerol 3-phosphate + H2O -> Glycerol 3-phosphate + H+ + tetradecanoate (n-C14:0) | cytosol | 3.1.1.5 | 566552.4.peg.66 | -
Lysophospholipase L1 (2-acylglycerophosphotidate, n-C14:1) | 1-tetradec-7-enoyl-sn-glycerol 3-phosphate + H2O -> Glycerol 3-phosphate + H+ + tetradecenoate (n-C14:1) | cytosol | 3.1.1.5 | 566552.4.peg.66 | -
Lysophospholipase L1 (2-acylglycerophosphotidate, n-C16:0) | 1-hexadecanoyl-sn-glycerol 3-phosphate + H2O -> Glycerol 3-phosphate + H+ + Hexadecanoate (n-C16:0) | cytosol | 3.1.1.5 | 566552.4.peg.66 | -
Lysophospholipase L1 (2-acylglycerophosphotidate, n-C16:1) | 1-hexadec-9-enoyl-sn-glycerol 3-phosphate + H2O -> Glycerol 3-phosphate + H+ + Hexadecenoate (n-C16:1) | cytosol | 3.1.1.5 | 566552.4.peg.66 | -
Lysophospholipase L1 (2-acylglycerophosphotidate, n-C18:0) | 1-octadecanoyl-sn-glycerol 3-phosphate + H2O -> Glycerol 3-phosphate + H+ + octadecanoate (n-C18:0) | cytosol | 3.1.1.5 | 566552.4.peg.66 | -
Lysophospholipase L1 (2-acylglycerophosphotidate, n-C18:1) | 1-octadec-11-enoyl-sn-glycerol 3-phosphate + H2O -> Glycerol 3-phosphate + H+ + octadecenoate (n-C18:1) | cytosol | 3.1.1.5 | 566552.4.peg.66 | -
Lysophospholipase L1 (2-acylglycerophosphoethanolamine, n-C12:0) | 1-Acyl-sn-glycero-3-phosphoethanolamine (n-C12:0) + H2O -> laurate + sn-Glycero-3-phosphoethanolamine + H+ | cytosol | 3.1.1.5 | 566552.4.peg.66 | -
Glycerophosphodiester phosphodiesterase (Glycerophosphoethanolamine) | sn-Glycero-3-phosphoethanolamine + H2O -> Ethanolamine + Glycerol 3-phosphate + H+ | cytosol | 3.1.4.46 | 566552.4.peg.1735 | -
Lysophospholipase L1 (2-acylglycerophosphoethanolamine, n-C14:0) | 1-Acyl-sn-glycero-3-phosphoethanolamine (n-C14:0) + H2O -> sn-Glycero-3-phosphoethanolamine + H+ + tetradecanoate (n-C14:0) | cytosol | 3.1.1.5 | 566552.4.peg.66 | -
Lysophospholipase L1 (2-acylglycerophosphoethanolamine, n-C14:1) | 1-Acyl-sn-glycero-3-phosphoethanolamine (n-C14:1) + H2O -> sn-Glycero-3-phosphoethanolamine + H+ + tetradecenoate (n-C14:1) | cytosol | 3.1.1.5 | 566552.4.peg.66 | -
Lysophospholipase L1 (2-acylglycerophosphoethanolamine, n-C16:0) | 1-Acyl-sn-glycero-3-phosphoethanolamine (n-C16:0) + H2O -> sn-Glycero-3-phosphoethanolamine + H+ + Hexadecanoate (n-C16:0) | cytosol | 3.1.1.5 | 566552.4.peg.66 | -
Lysophospholipase L1 (2-acylglycerophosphoethanolamine, n-C16:1) | 1-Acyl-sn-glycero-3-phosphoethanolamine (n-C16:1) + H2O -> sn-Glycero-3-phosphoethanolamine + H+ + Hexadecenoate (n-C16:1) | cytosol | 3.1.1.5 | 566552.4.peg.66 | -
Lysophospholipase L1 (2-acylglycerophosphoethanolamine, n-C18:0) | 1-Acyl-sn-glycero-3-phosphoethanolamine (n-C18:0) + H2O -> sn-Glycero-3-phosphoethanolamine + H+ + octadecanoate (n-C18:0) | cytosol | 3.1.1.5 | 566552.4.peg.66 | -
Lysophospholipase L1 (2-acylglycerophosphoethanolamine, n-C18:1) | 1-Acyl-sn-glycero-3-phosphoethanolamine (n-C18:1) + H2O -> sn-Glycero-3-phosphoethanolamine + H+ + octadecenoate (n-C18:1) | cytosol | 3.1.1.5 | 566552.4.peg.66 | -
Lysophospholipase L1 (2-acylglycerophosphoglycerol, n-C12:0) | 1-Acyl-sn-glycero-3-phosphoglycerol (n-C12:0) + H2O -> laurate + Glycerophosphoglycerol + H+ | cytosol | 3.1.1.5 | 566552.4.peg.66 | -
Glycerophosphodiester phosphodiesterase (Glycerophosphoglycerol) | Glycerophosphoglycerol + H2O -> Glycerol 3-phosphate + Glycerol + H+ | cytosol | 3.1.4.46 | 566552.4.peg.1735 | -
Lysophospholipase L1 (2-acylglycerophosphoglycerol, n-C14:0) | 1-Acyl-sn-glycero-3-phosphoglycerol (n-C14:0) + H2O -> Glycerophosphoglycerol + H+ + tetradecanoate (n-C14:0) | cytosol | 3.1.1.5 | 566552.4.peg.66 | -
Lysophospholipase L1 (2-acylglycerophosphoglycerol, n-C14:1) | 1-Acyl-sn-glycero-3-phosphoglycerol (n-C14:1) + H2O -> Glycerophosphoglycerol + H+ + tetradecenoate (n-C14:1) | cytosol | 3.1.1.5 | 566552.4.peg.66 | -
Lysophospholipase L1 (2-acylglycerophosphoglycerol, n-C16:0) | 1-Acyl-sn-glycero-3-phosphoglycerol (n-C16:0) + H2O -> Glycerophosphoglycerol + H+ + Hexadecanoate (n-C16:0) | cytosol | 3.1.1.5 | 566552.4.peg.66 | -
Lysophospholipase L1 (2-acylglycerophosphoglycerol, n-C16:1) | 1-Acyl-sn-glycero-3-phosphoglycerol (n-C16:1) + H2O -> Glycerophosphoglycerol + H+ + Hexadecenoate (n-C16:1) | cytosol | 3.1.1.5 | 566552.4.peg.66 | -
Lysophospholipase L1 (2-acylglycerophosphoglycerol, n-C18:0) | 1-Acyl-sn-glycero-3-phosphoglycerol (n-C18:0) + H2O -> Glycerophosphoglycerol + H+ + octadecanoate (n-C18:0) | cytosol | 3.1.1.5 | 566552.4.peg.66 | -
Lysophospholipase L1 (2-acylglycerophosphoglycerol, n-C18:1) | 1-Acyl-sn-glycero-3-phosphoglycerol (n-C18:1) + H2O -> Glycerophosphoglycerol + H+ + octadecenoate (n-C18:1) | cytosol | 3.1.1.5 | 566552.4.peg.66 | -
Lysophospholipase L2 (2-acylglycerophosphotidate, n-C12:0) | 2-dodecanoyl-sn-glycerol 3-phosphate + H2O -> laurate + Glycerol 3-phosphate + 2 H+ | cytosol | 3.1.1.5 | 566552.4.peg.66 | -
Lysophospholipase L2 (2-acylglycerophosphotidate, n-C14:0) | 2-tetradecanoyl-sn-glycerol 3-phosphate + H2O -> Glycerol 3-phosphate + 2 H+ + tetradecanoate (n-C14:0) | cytosol | 3.1.1.5 | 566552.4.peg.66 | -
Lysophospholipase L2 (2-acylglycerophosphotidate, n-C14:1) | 2-tetradec-7-enoyl-sn-glycerol 3-phosphate + H2O -> Glycerol 3-phosphate + 2 H+ + tetradecenoate (n-C14:1) | cytosol | 3.1.1.5 | 566552.4.peg.66 | -
Lysophospholipase L2 (2-acylglycerophosphotidate, n-C16:0) | 2-hexadecanoyl-sn-glycerol 3-phosphate + H2O -> Glycerol 3-phosphate + 2 H+ + Hexadecanoate (n-C16:0) | cytosol | 3.1.1.5 | 566552.4.peg.66 | -
Lysophospholipase L2 (2-acylglycerophosphotidate, n-C16:1) | 2-hexadec-9-enoyl-sn-glycerol 3-phosphate + H2O -> Glycerol 3-phosphate + 2 H+ + Hexadecenoate (n-C16:1) | cytosol | 3.1.1.5 | 566552.4.peg.66 | -
Lysophospholipase L2 (2-acylglycerophosphotidate, n-C18:0) | 2-octadecanoyl-sn-glycerol 3-phosphate + H2O -> Glycerol 3-phosphate + 2 H+ + octadecanoate (n-C18:0) | cytosol | 3.1.1.5 | 566552.4.peg.66 | -
Lysophospholipase L2 (2-acylglycerophosphotidate, n-C18:1) | 2-octadec-11-enoyl-sn-glycerol 3-phosphate + H2O -> Glycerol 3-phosphate + 2 H+ + octadecenoate (n-C18:1) | cytosol | 3.1.1.5 | 566552.4.peg.66 | -
Lysophospholipase L2 (2-acylglycerophosphoethanolamine, n-C12:0) | 2-Acyl-sn-glycero-3-phosphoethanolamine (n-C12:0) + H2O -> laurate + sn-Glycero-3-phosphoethanolamine + H+ | cytosol | 3.1.1.5 | 566552.4.peg.66 | -
Lysophospholipase L2 (2-acylglycerophosphoethanolamine, n-C14:0) | 2-Acyl-sn-glycero-3-phosphoethanolamine (n-C14:0) + H2O -> sn-Glycero-3-phosphoethanolamine + H+ + tetradecanoate (n-C14:0) | cytosol | 3.1.1.5 | 566552.4.peg.66 | -
Lysophospholipase L2 (2-acylglycerophosphoethanolamine, n-C14:1) | 2-Acyl-sn-glycero-3-phosphoethanolamine (n-C14:1) + H2O -> sn-Glycero-3-phosphoethanolamine + H+ + tetradecenoate (n-C14:1) | cytosol | 3.1.1.5 | 566552.4.peg.66 | -
Lysophospholipase L2 (2-acylglycerophosphoethanolamine, n-C16:0) | 2-Acyl-sn-glycero-3-phosphoethanolamine (n-C16:0) + H2O -> sn-Glycero-3-phosphoethanolamine + H+ + Hexadecanoate (n-C16:0) | cytosol | 3.1.1.5 | 566552.4.peg.66 | -
Lysophospholipase L2 (2-acylglycerophosphoethanolamine, n-C16:1) | 2-Acyl-sn-glycero-3-phosphoethanolamine (n-C16:1) + H2O -> sn-Glycero-3-phosphoethanolamine + H+ + Hexadecenoate (n-C16:1) | cytosol | 3.1.1.5 | 566552.4.peg.66 | -
Lysophospholipase L2 (2-acylglycerophosphoethanolamine, n-C18:0) | 2-Acyl-sn-glycero-3-phosphoethanolamine (n-C18:0) + H2O -> sn-Glycero-3-phosphoethanolamine + H+ + octadecanoate (n-C18:0) | cytosol | 3.1.1.5 | 566552.4.peg.66 | -
Lysophospholipase L2 (2-acylglycerophosphoethanolamine, n-C18:1) | 2-Acyl-sn-glycero-3-phosphoethanolamine (n-C18:1) + H2O -> sn-Glycero-3-phosphoethanolamine + H+ + octadecenoate (n-C18:1) | cytosol | 3.1.1.5 | 566552.4.peg.66 | -
Lysophospholipase L2 (2-acylglycerophosphoglycerol, n-C12:0) | 2-Acyl-sn-glycero-3-phosphoglycerol (n-C12:0) + H2O -> laurate + Glycerophosphoglycerol + H+ | cytosol | 3.1.1.5 | 566552.4.peg.66 | -
Lysophospholipase L2 (2-acylglycerophosphoglycerol, n-C14:0) | 2-Acyl-sn-glycero-3-phosphoglycerol (n-C14:0) + H2O -> Glycerophosphoglycerol + H+ + tetradecanoate (n-C14:0) | cytosol | 3.1.1.5 | 566552.4.peg.66 | -
Lysophospholipase L2 (2-acylglycerophosphoglycerol, n-C14:1) | 2-Acyl-sn-glycero-3-phosphoglycerol (n-C14:1) + H2O -> Glycerophosphoglycerol + H+ + tetradecenoate (n-C14:1) | cytosol | 3.1.1.5 | 566552.4.peg.66 | -
Lysophospholipase L2 (2-acylglycerophosphoglycerol, n-C16:0) | 2-Acyl-sn-glycero-3-phosphoglycerol (n-C16:0) + H2O -> Glycerophosphoglycerol + H+ + Hexadecanoate (n-C16:0) | cytosol | 3.1.1.5 | 566552.4.peg.66 | -
Lysophospholipase L2 (2-acylglycerophosphoglycerol, n-C16:1) | 2-Acyl-sn-glycero-3-phosphoglycerol (n-C16:1) + H2O -> Glycerophosphoglycerol + H+ + Hexadecenoate (n-C16:1) | cytosol | 3.1.1.5 | 566552.4.peg.66 | -
Lysophospholipase L2 (2-acylglycerophosphoglycerol, n-C18:0) | 2-Acyl-sn-glycero-3-phosphoglycerol (n-C18:0) + H2O -> Glycerophosphoglycerol + H+ + octadecanoate (n-C18:0) | cytosol | 3.1.1.5 | 566552.4.peg.66 | -
Lysophospholipase L2 (2-acylglycerophosphoglycerol, n-C18:1) | 2-Acyl-sn-glycero-3-phosphoglycerol (n-C18:1) + H2O -> Glycerophosphoglycerol + H+ + octadecenoate (n-C18:1) | cytosol | 3.1.1.5 | 566552.4.peg.66 | -

Subsystem: Glycerophospholipid metabolism